AGORA2 Staphylococcus epidermidis 12142587: genome-scale metabolic model of Staphylococcus epidermidis 12142587 (version 2.01)
AGORA2 reconstructs the metabolism of human-associated microbes: drafts from KBase/ModelSEED refined with the DEMETER pipeline (Heinken et al. 2023, PMID 36658342).

The model has 1673 reactions, 1582 metabolites and 1123 genes. Metabolites by compartment: cytosol 1409, extracellular space 173.

Subsystems (reactions, genes):
- Exchange/demand reaction: 190, 123
- Glycerophospholipid metabolism: 176, 61
- Transport, extracellular: 167, 129
- Fatty acid synthesis: 120, 13
- Cell wall biosynthesis: 83, 45
- Nucleotide interconversion: 69, 48
- Valine, leucine, and isoleucine metabolism: 37, 33
- Arginine and proline metabolism: 35, 52
- Xenobiotics metabolism: 32, 26
- Glycolysis/gluconeogenesis: 31, 53
- Pyruvate metabolism: 30, 44
- Folate metabolism: 29, 28
- Ubiquinone and other terpenoid-quinone biosynthesis: 25, 11
- Methionine and cysteine metabolism: 24, 32
- Fatty acid oxidation: 23, 18
- Pyrimidine synthesis: 23, 15
- Pentose phosphate pathway: 23, 32
- Glycine, serine, alanine, and threonine metabolism: 22, 29
- Citric acid cycle: 21, 32
- Reactions with no subsystem: 19, 29
- Peptide metabolism: 18, 3
- Flavonoid, isoflavonoid, and polyphenol metabolism: 16, 16
- Miscellaneous: 15, 25
- Fructose and mannose metabolism: 15, 24
- Histidine metabolism: 14, 18
- Lysine metabolism: 13, 19
- Purine catabolism: 13, 14
- Tryptophan metabolism: 13, 21
- Thiamine metabolism: 13, 25
- Pyrimidine catabolism: 12, 11
- Phenylalanine metabolism: 12, 15
- Starch and sucrose metabolism: 12, 5
- Vitamin B12 metabolism: 11, 7
- CoA synthesis: 11, 12
- Purine synthesis: 11, 16
- Alanine and aspartate metabolism: 11, 10
- Vitamin B2 metabolism: 11, 13
- NAD metabolism: 11, 10
- Propanoate metabolism: 10, 17
- Glutathione metabolism: 10, 11
- Pentose and glucuronate interconversions: 10, 15
- Aminosugar metabolism: 10, 17
- Glutamate metabolism: 10, 14
- Biotin metabolism: 10, 10
- Heme synthesis: 10, 10
- Urea cycle: 9, 13
- Terpenoid backbone biosynthesis: 9, 7
- Beta-alanine metabolism: 8, 15
- Sulfur metabolism: 8, 18
- Butanoate metabolism: 7, 11
- Tyrosine metabolism: 7, 13
- Galactose metabolism: 7, 10
- Drug metabolism: 7, 5
- Glyoxylate and dicarboxylate metabolism: 6, 11
- Vitamin B6 metabolism: 6, 9
- Squalene and cholesterol synthesis: 6, 14
- Inositol phosphate metabolism: 6, 5
- Plant polysaccharide degradation: 5, 3
- Sphingolipid metabolism: 5, 4
- Nucleotide salvage pathway: 4, 7
- Phenylpropanoid biosynthesis: 4, 2
- Nucleotide sugar metabolism: 4, 7
- Cholesterol metabolism: 4, 4
- O-glycan degradation: 4, 1
- Vitamin A metabolism: 4, 5
- Selenoamino acid metabolism: 4, 7
- Unassigned: 4, 5
- N-glycan degradation: 3, 2
- Tetrahydrobiopterin metabolism: 3, 3
- Bile acid metabolism: 3, 6
- Fatty acid biosynthesis: 3, 3
- Naphthalene degradation: 3, 1
- ROS detoxification: 3, 9
- Polycyclic aromatic hydrocarbon degradation: 2, 1
- Benzoate degradation: 2, 2
- Zeatin biosynthesis: 2, 2
- D-Arginine and D-ornithine metabolism: 2, 1
- Toluene degradation: 2, 4
- Aminobenzoate degradation: 2, 4
- Methane metabolism: 2, 3
- Atrazine degradation: 2, 3
- C5-branched dibasic acid metabolism: 2, 4
- Oxidative phosphorylation: 2, 6
- tRNA Charging: 2, 3
- Geraniol degradation: 2, 5
- Bile acid synthesis: 2, 3
- Taurine and hypotaurine metabolism: 2, 3
- Histone phosphorylation: 2, 4
- Limonene and pinene degradation: 2, 2
- Nitrogen metabolism: 2, 1
- Others: 2, 4
- Indole alkaloid biosynthesis: 1, 1
- Steroid metabolism: 1, 3
- Nicotine degradation: 1, 1
- Glycosphingolipid metabolism: 1, 1
- Arachidonic acid metabolism: 1, 2
- Ubiquinone synthesis: 1, 1
- Biosynthesis of siderophore group nonribosomal peptides: 1, 1
- Lipopolysaccharide biosynthesis: 1, 2
- Cyanoamino acid metabolism: 1, 4
- Lipoate metabolism: 1, 1